Citric acid cycle in Serratia liquefaciens ATCC 27592
Subsystem of AGORA 1.03 Serratia liquefaciens ATCC 27592, a genome-scale metabolic model of Serratia liquefaciens ATCC 27592. It holds 26 reactions and 31 genes.

1. succinate dehyrdogenase
   FADH2 + Ubiquinone-8 <=> FAD + Ubiquinol-8  (cytosol)
   Genes: ((g.210587.CDS.1820 or g.210587.CDS.355) and (g.210587.CDS.1113 or g.210587.CDS.333)) or g.210587.CDS.1426 or g.210587.CDS.1834

2. 3-Carboxy-1-hydroxypropyl-ThPP:lipoamide
   3-Carboxy-1-hydroxypropyl-ThPP + lipoamide <=> S-Succinyldihydrolipoamide + Thiamine diphosphate  (cytosol)
   Genes: g.210587.CDS.1248

3. 2-oxoglutarate dehydrogenase
   2-Oxoglutarate + H+ + Thiamine diphosphate => 3-Carboxy-1-hydroxypropyl-ThPP + CO2  (cytosol)
   Genes: g.210587.CDS.1248

4. Aconitase, EC 4.2.1.3
   Citrate <=> Isocitrate  (cytosol)
   Genes: unknown genes and g.210587.CDS.2285 and g.210587.CDS.4720 and unknown gene

5. aconitase (half-reaction B, Isocitrate hydro-lyase), EC 4.2.1.3
   cis-Aconitate + H2O <=> Isocitrate  (cytosol)
   Genes: g.210587.CDS.4720 or (unknown gene and g.210587.CDS.2285)

6. Isocitrate Dehydrogenase (NADP)
   Isocitrate + NADP+ => 2-Oxoglutarate + CO2 + NADPH  (cytosol)

7. Isocitrate lyase, EC 4.1.3.1
   Isocitrate => glyoxylate + Succinate  (cytosol)
   Genes: g.210587.CDS.4150

8. succinate dehydrogenase, EC 1.3.5.1
   FAD + Succinate <=> FADH2 + Fumarate  (cytosol)
   Genes: g.210587.CDS.1426 or g.210587.CDS.1834 or ((g.210587.CDS.355 or g.210587.CDS.1820) and (g.210587.CDS.333 or g.210587.CDS.1113) and unknown gene) or g.210587.CDS.101 or g.210587.CDS.203

9. fumarate reductase
   Fumarate + Menaquinol 8 => Menaquinone 8 + Succinate  (cytosol)
   Genes: (g.210587.CDS.1820 or g.210587.CDS.355) or (g.210587.CDS.1426 and g.210587.CDS.101 and unknown gene and g.210587.CDS.203 and unknown gene and g.210587.CDS.1834) or ((g.210587.CDS.333 or g.210587.CDS.1113) and (g.210587.CDS.355 or g.210587.CDS.1820))

10. Malate dehydrogenase (menaquinone 8 as acceptor)
   (S)-malate(2-) + Menaquinone 8 => Menaquinol 8 + Oxaloacetate  (cytosol)
   Genes: g.210587.CDS.1854

11. citrate synthase, EC 2.3.3.1, 2.3.3.16, 2.3.3.3
   Acetyl-CoA + H2O + Oxaloacetate => Citrate + CoA + H+  (cytosol)

12. aconitase (half-reaction A, Citrate hydro-lyase), EC 4.2.1.3
   Citrate <=> cis-Aconitate + H2O  (cytosol)
   Genes: g.210587.CDS.4720 or (unknown gene and g.210587.CDS.2285)

13. Citrate Lyase, EC 4.1.3.6
   Citrate => acetate + Oxaloacetate  (cytosol)
   Genes: (g.210587.CDS.3036 or g.210587.CDS.3226) or g.210587.CDS.3134 or g.210587.CDS.2961

14. Malate Dehydrogenase, EC 1.1.1.299, 1.1.1.37
   (S)-malate(2-) + NAD+ <=> H+ + NADH + Oxaloacetate  (cytosol)
   Genes: (g.210587.CDS.2197 or g.210587.CDS.656) or (g.210587.CDS.2197 or g.210587.CDS.656)

15. ITP oxaloacetate carboxy lyase adding ITP phosphoenolpyruvate forming, irreversible
   ITP(3-) + Oxaloacetate => CO2 + IDP(3-) + Phosphoenolpyruvate  (cytosol)
   Genes: g.210587.CDS.4202

16. Oxaloacetate synthase, reversible
   Citrate + CoA + H+ <=> Acetyl-CoA + H2O + Oxaloacetate  (cytosol)
   Genes: g.210587.CDS.1692 or (g.210587.CDS.281 or g.210587.CDS.905)

17. phosphoenolpyruvate carboxykinase, EC 4.1.1.49
   ATP + Oxaloacetate => ADP + CO2 + Phosphoenolpyruvate  (cytosol)
   Genes: g.210587.CDS.2068 or g.210587.CDS.4191

18. succinate dehydrogenase (irreversible)
   Ubiquinone-8 + Succinate => Fumarate + Ubiquinol-8  (cytosol)
   Genes: (g.210587.CDS.355 or g.210587.CDS.1820) or (g.210587.CDS.203 and unknown gene and g.210587.CDS.1834 and unknown gene and g.210587.CDS.1426 and g.210587.CDS.101) or ((g.210587.CDS.333 or g.210587.CDS.1113) and (g.210587.CDS.355 or g.210587.CDS.1820))

19. fumarate reductase, EC 1.3.99.1
   2-Demethylmenaquinol 8 + Fumarate => 2-Demethylmenaquinone 8 + Succinate  (cytosol)
   Genes: (g.210587.CDS.1820 or g.210587.CDS.355) or (unknown gene and g.210587.CDS.101 and g.210587.CDS.1426 and unknown gene and g.210587.CDS.1834 and g.210587.CDS.203) or ((g.210587.CDS.355 or g.210587.CDS.1820) and (g.210587.CDS.333 or g.210587.CDS.1113))

20. succinyl-CoA synthetase (ADP-forming), EC 6.2.1.5
   ATP + CoA + Succinate <=> ADP + phosphate + Succinyl-CoA  (cytosol)
   Genes: g.210587.CDS.1732 and g.210587.CDS.1514

21. succinyl-CoA:enzyme N6-(dihydrolipoyl)lysine S-succinyltransferase, irreversible
   dihydrolipoamide + Succinyl-CoA => S-Succinyldihydrolipoamide + CoA  (cytosol)
   Genes: g.210587.CDS.1373

22. fumarate reductase
   Fumarate + Ubiquinol-8 => Ubiquinone-8 + Succinate  (cytosol)

23. Fumarase, EC 4.2.1.2
   Fumarate + H2O <=> (S)-malate(2-)  (cytosol)
   Genes: g.210587.CDS.4689 or g.210587.CDS.2728

24. (S)-Malate:FAD oxidoreductase, irreversible
   FAD + (S)-malate(2-) => FADH2 + Oxaloacetate  (cytosol)
   Genes: g.210587.CDS.1854

25. Malate dehydrogenase (ubiquinone 8 as acceptor)
   (S)-malate(2-) + Ubiquinone-8 => Oxaloacetate + Ubiquinol-8  (cytosol)
   Genes: g.210587.CDS.1854

26. malic enzyme (NAD), EC 1.1.1.38, 1.1.1.39
   (S)-malate(2-) + NAD+ => CO2 + NADH + pyruvate  (cytosol)
   Genes: g.210587.CDS.1878